# Ether lipid metabolism - Enterobacter sp. DSM 30060
KEGG pathway ens00565
Organism: Enterobacter sp. DSM 30060 (Prokaryotes > Bacteria > Enterobacteria > Enterobacter)
Projected from a reference pathway through KEGG orthologs, so not all of it need apply to this organism.
Class: Metabolism > Lipid metabolism

Reactions:
- O-1-Alk-1-enyl-2-acyl-sn-glycero-3-phosphoethanolamine => 1-(1-Alkenyl)-sn-glycero-3-phosphoethanolamine. O-1-Alk-1-enyl-2-acyl-sn-glycero-3-phosphoethanolamine + H2O <=> 1-(1-Alkenyl)-sn-glycero-3-phosphoethanolamine + Carboxylate (R07379, EC 3.1.1.4). Catalysed by phospholipase A1/A2: pldA (HWQ15_09300).
- 1-Radyl-2-acyl-sn-glycero-3-phosphocholine => 1-Organyl-2-lyso-sn-glycero-3-phosphocholine. 1-Radyl-2-acyl-sn-glycero-3-phosphocholine + H2O <=> 1-Organyl-2-lyso-sn-glycero-3-phosphocholine + Carboxylate (R07387, EC 3.1.1.4). Catalysed by phospholipase A1/A2: pldA.
